One subsystem of AGORA2 Streptococcus agalactiae FSL S3 222, a genome-scale metabolic model of Streptococcus agalactiae FSL S3 222, version 2.01: 11 reactions and 11 genes.

- N6-(1,2-Dicarboxyethyl)-AMP <=> AMP + Fumarate in the cytosol. adenylsuccinate lyase (EC 4.3.2.2), encoded by (SAG0020_RS0108835 or WP_000572889.1) or (SAG0020_RS0108835 or WP_000572889.1). Rhea 16856; KEGG R01083; MetaNetX MNXR95493.
- (S)-2-[5-Amino-1-(5-phospho-D-ribosyl)imidazole-4-carboxamido]succinate <=> 5-Amino-1-(5-Phospho-D-ribosyl)imidazole-4-carboxamide + Fumarate in the cytosol. adenylosuccinate lyase (EC 4.3.2.2), encoded by (SAG0020_RS0108835 or WP_000572889.1) or (SAG0020_RS0108835 or WP_000572889.1). MetaNetX MNXR95494.
- 10-Formyltetrahydrofolate + 5-Amino-1-(5-Phospho-D-ribosyl)imidazole-4-carboxamide <=> 5-Formamido-1-(5-phospho-D-ribosyl)imidazole-4-carboxamide + 5,6,7,8-Tetrahydrofolate in the cytosol. Phosphoribosylaminoimidazolecarboxamide Formyltransferase (EC 2.1.2.3), encoded by 1154780.3.1703_12.peg. Rhea 22195; KEGG R04560; MetaNetX MNXR95639.
- H2O + IMP <=> 5-Formamido-1-(5-phospho-D-ribosyl)imidazole-4-carboxamide in the cytosol. IMP Cyclohydrolase (EC 2.1.2.3, 3.5.4.10), encoded by 1154780.3.1703_12.peg. Rhea 18448; KEGG R01127; MetaNetX MNXR100783.
- L-glutamine + H2O + 5-Phospho-alpha-D-ribose 1-diphosphate => L-glutamate + Diphosphate + 5-Phospho-beta-D-ribosylamine in the cytosol. Glutamine Phosphoribosyldiphosphate Amidotransferase (EC 2.4.2.14), encoded by 1154780.3.1699.peg. Rhea 14908; KEGG R01072; MetaNetX MNXR100287.
- ATP + Glycine + 5-Phospho-beta-D-ribosylamine => ADP + N1-(5-Phospho-D-ribosyl)glycinamide + H+ + phosphate in the cytosol. phosphoribosylglycinamide synthetase (EC 6.3.4.13), encoded by 1154780.3.1716.peg. MetaNetX MNXR69784.
- 10-Formyltetrahydrofolate + N1-(5-Phospho-D-ribosyl)glycinamide => N2-Formyl-N1-(5-phospho-D-ribosyl)glycinamide + H+ + 5,6,7,8-Tetrahydrofolate in the cytosol. phosphoribosylglycinamide formyltransferase, irreversible (EC 2.1.2.2), encoded by 1154780.3.1701_3.peg. MetaNetX MNXR2551.
- ATP + N2-Formyl-N1-(5-phospho-D-ribosyl)glycinamide + L-glutamine + H2O => ADP + 2-(Formamido)-N1-(5-phospho-D-ribosyl)acetamidine + L-glutamate + H+ + phosphate in the cytosol. Phosphoribosylformylglycinamidine Synthase (EC 6.3.5.3), encoded by 1154780.3.1698_5_6.peg or 1154780.3.1698_5_6.peg. MetaNetX MNXR103165.
- ATP + 2-(Formamido)-N1-(5-phospho-D-ribosyl)acetamidine => ADP + 5-amino-1-(5-phospho-D-ribosyl)imidazole + 2 H+ + phosphate in the cytosol. phosphoribosylaminoimidazole synthase (EC 6.3.3.1), encoded by 1154780.3.1700_8.peg. MetaNetX MNXR103157.
- 5-amino-1-(5-phospho-D-ribosyl)imidazole + ATP + Bicarbonate => 5-amino-1-(5-phospho-D-ribosyl)imidazole-4-carboxylate + ADP + H+ + phosphate in the cytosol. Phosphoribosylaminoimidazole carboxylase (EC 4.1.1.21), encoded by 1154780.3.1717_22.peg or 1154780.3.1718_9.peg. MetaNetX MNXR79878.
- 5-amino-1-(5-phospho-D-ribosyl)imidazole-4-carboxylate + L-aspartate + ATP => (S)-2-[5-Amino-1-(5-phospho-D-ribosyl)imidazole-4-carboxamido]succinate + ADP + H+ + phosphate in the cytosol. phosphoribosylaminoimidazolesuccinocarboxamide synthase (EC 6.3.2.6), encoded by 1154780.3.1697_10.peg. MetaNetX MNXR103158.

Genes: SAG0020_RS0108835, WP_000572889.1, 1154780.3.1703_12.peg, 1154780.3.1717_22.peg, 1154780.3.1718_9.peg, 1154780.3.1701_3.peg, 1154780.3.1699.peg, 1154780.3.1716.peg, 1154780.3.1700_8.peg, 1154780.3.1697_10.peg, 1154780.3.1698_5_6.peg

Subsystem: Purine synthesis